Transport, Inner Membrane in an organism or community that the file does not name (part 2 of 2)
Subsystem of iSFV_1184 (pascalaldo/bigg_models_data), a genome-scale metabolic model of an organism or community that the file does not name. It holds 296 reactions and 183 genes.

reaction | equation | compartment | EC | gene rule | PMID
HYXNtpp: Hypoxanthine transport (periplasm) | Hypoxanthine [periplasm] ⇌ Hypoxanthine [cytosol] | several | - | - | -
ILEabcpp: L-isoleucine transport via ABC system (periplasm) | L-Isoleucine [periplasm] + H2O [cytosol] + ATP [cytosol] → L-Isoleucine [cytosol] + H+ [cytosol] + Phosphate [cytosol] + ADP [cytosol] | several | - | SFV_3457 and SFV_3458 and SFV_3460 and SFV_3463 and SFV_3459 | -
ILEt2rpp: L-isoleucine reversible transport via proton symport (periplasm) | L-Isoleucine [periplasm] + H+ [periplasm] ⇌ L-Isoleucine [cytosol] + H+ [cytosol] | several | - | SFV_0366 | -
INDOLEt2rpp: Indole transport via proton symport, reversible (periplasm) | H+ [periplasm] + Indole [periplasm] ⇌ Indole [cytosol] + H+ [cytosol] | several | - | SFV_3191 | -
INOSTt4pp: Na+/myo-inositol symporter (periplasm) | Sodium [periplasm] + myo-Inositol [periplasm] → Sodium [cytosol] + myo-Inositol [cytosol] | several | - | SFV_3831 | -
INSt2pp: inosine transport in via proton symport (periplasm) | Inosine [periplasm] + H+ [periplasm] → Inosine [cytosol] + H+ [cytosol] | several | - | SFV_3023 | -
ISETACabcpp: isethionate transport via ABC system (periplasm) | Isethionic acid [periplasm] + H2O [cytosol] + ATP [cytosol] → Isethionic acid [cytosol] + ADP [cytosol] + Phosphate [cytosol] + H+ [cytosol] | several | - | (SFV_0329 and SFV_0330 and SFV_0331) or (SFV_0940 and SFV_0935 and ssuC) | -
K2L4Aabcpp: KDO(2)-lipid IV A transport via ABC system (periplasm) | KDO(2)-lipid IV(A) [cytosol] + ATP [cytosol] + H2O [cytosol] → Phosphate [cytosol] + ADP [cytosol] + H+ [cytosol] + KDO(2)-lipid IV(A) [periplasm] | several | - | SFV_0915 | -
L-LACt2rpp: L-lactate reversible transport via proton symport (periplasm) | H+ [periplasm] + L-Lactate [periplasm] ⇌ L-Lactate [cytosol] + H+ [cytosol] | several | - | SFV_3030 | -
LALADGLUtpp: L-alanyl-D-glutamate transport in via proton symport (periplasm) | L-alanine-D-glutamate [periplasm] + H+ [periplasm] → L-alanine-D-glutamate [cytosol] + H+ [cytosol] | several | - | SFV_1651 or dtpB or SFV_0626 | -
LALALGLUtpp: L-alanyl-L-glutamate transport in via proton symport (periplasm) | L-alanine-L-glutamate [periplasm] + H+ [periplasm] → H+ [cytosol] + L-alanine-L-glutamate [cytosol] | several | - | SFV_1651 or dtpB or SFV_0626 | -
LCTSt3ipp: Lactose transport via proton aniport (periplasm) | Lactose [cytosol] + H+ [periplasm] → H+ [cytosol] + Lactose [periplasm] | several | - | SFV_2245 or setA or SFV_1588 | -
LEUabcpp: L-leucine transport via ABC system (periplasm) | ATP [cytosol] + L-Leucine [periplasm] + H2O [cytosol] → Phosphate [cytosol] + ADP [cytosol] + H+ [cytosol] + L-Leucine [cytosol] | several | - | (SFV_3457 and SFV_3458 and SFV_3460 and SFV_3463 and SFV_3459) or (SFV_3457 and SFV_3458 and SFV_3460 and SFV_3461 and SFV_3459) | -
LEUt2rpp: L-leucine reversible transport via proton symport (periplasm) | L-Leucine [periplasm] + H+ [periplasm] ⇌ H+ [cytosol] + L-Leucine [cytosol] | several | - | SFV_0366 | -
LIPOt2pp: Lipoate transport via proton symport (periplasm) | Lipoate [periplasm] + H+ [periplasm] → Lipoate [cytosol] + H+ [cytosol] | several | - | - | -
MALDt2_2pp: D-Malate transport via proton symport (2 H) (periplasm) | D-Malate [periplasm] + 2 H+ [periplasm] → D-Malate [cytosol] + 2 H+ [cytosol] | several | - | SFV_3560 | -
MALTHXabcpp: maltohexaose transport via ABC system (periplasm) | Maltohexaose [periplasm] + H2O [cytosol] + ATP [cytosol] → Maltohexaose [cytosol] + H+ [cytosol] + Phosphate [cytosol] + ADP [cytosol] | several | - | SFV_4180 and SFV_4181 and SFV_4182 and SFV_4179 | -
MALTPTabcpp: maltopentaose transport via ABC system (periplasm) | ATP [cytosol] + Maltopentaose [periplasm] + H2O [cytosol] → Maltopentaose [cytosol] + Phosphate [cytosol] + ADP [cytosol] + H+ [cytosol] | several | - | SFV_4180 and SFV_4181 and SFV_4182 and SFV_4179 | -
MALTTRabcpp: Maltotriose transport via ABC system (periplasm) | Maltotriose [periplasm] + H2O [cytosol] + ATP [cytosol] → Maltotriose [cytosol] + H+ [cytosol] + Phosphate [cytosol] + ADP [cytosol] | several | 3.6.3 | SFV_4180 and SFV_4181 and SFV_4182 and SFV_4179 | -
MALTTTRabcpp: maltotetraose transport via ABC system (periplasm) | Maltotetraose [periplasm] + H2O [cytosol] + ATP [cytosol] → Maltotetraose [cytosol] + Phosphate [cytosol] + ADP [cytosol] + H+ [cytosol] | several | 3.6.3 | SFV_4180 and SFV_4181 and SFV_4182 and SFV_4179 | -
MALTabcpp: maltose transport via ABC system (periplasm) | H2O [cytosol] + ATP [cytosol] + Maltose [periplasm] → Maltose [cytosol] + H+ [cytosol] + Phosphate [cytosol] + ADP [cytosol] | several | 3.6.3.19 | SFV_4180 and SFV_4181 and SFV_4182 and SFV_4179 | -
MALTptspp: maltose transport via PEP:Pyr PTS (periplasm) | Phosphoenolpyruvate [cytosol] + Maltose [periplasm] → Pyruvate [cytosol] + Maltose 6'-phosphate [cytosol] | several | - | SFV_2469 and SFV_1638 and SFV_2467 and SFV_2468 | -
MAN6Pt6_2pp: Mannose-6-phosphate transport via phosphate antiport (periplasm) | 2 Phosphate [cytosol] + D-Mannose 6-phosphate [periplasm] → 2 Phosphate [periplasm] + D-Mannose 6-phosphate [cytosol] | several | - | SFV_3843 | -
MANGLYCptspp: 2-O-alpha-mannosyl-D-glycerate transport via PEP:Pyr PTS (periplasm) | 2(alpha-D-Mannosyl)-D-glycerate [periplasm] + Phosphoenolpyruvate [cytosol] → 2(alpha-D-Mannosyl-6-phosphate)-D-glycerate [cytosol] + Pyruvate [cytosol] | several | - | mngA and SFV_2467 and SFV_2468 | -
MANptspp: D-mannose transport via PEP:Pyr PTS (periplasm) | Phosphoenolpyruvate [cytosol] + D-Mannose [periplasm] → D-Mannose 6-phosphate [cytosol] + Pyruvate [cytosol] | several | - | SFV_1412 and SFV_1411 and SFV_1410 and SFV_2467 and SFV_2468 | -
MEOHtrpp: Methanol reversible transport via diffusion (periplasm) | Methanol [periplasm] ⇌ Methanol [cytosol] | several | - | none (spontaneous) | -
METDabcpp: D-methionine transport via ABC system (periplasm) | D-Methionine [periplasm] + H2O [cytosol] + ATP [cytosol] → H+ [cytosol] + Phosphate [cytosol] + ADP [cytosol] + D-Methionine [cytosol] | several | - | SFV_0182 and SFV_0183 and SFV_0181 | -
METSOX1abcpp: L-methionine S-oxide transport via ABC system (periplasm) | L-Methionine Sulfoxide [periplasm] + H2O [cytosol] + ATP [cytosol] → H+ [cytosol] + L-Methionine Sulfoxide [cytosol] + ADP [cytosol] + Phosphate [cytosol] | several | - | - | -
METSOX2abcpp: L-methionine R-oxide transport via ABC system (periplasm) | L-methionine-R-sulfoxide [periplasm] + ATP [cytosol] + H2O [cytosol] → Phosphate [cytosol] + ADP [cytosol] + H+ [cytosol] + L-methionine-R-sulfoxide [cytosol] | several | - | - | -
METabcpp: L-methionine transport via ABC system (periplasm) | H2O [cytosol] + L-Methionine [periplasm] + ATP [cytosol] → H+ [cytosol] + Phosphate [cytosol] + ADP [cytosol] + L-Methionine [cytosol] | several | - | SFV_0182 and SFV_0183 and SFV_0181 | -
MNLptspp: mannitol transport via PEP:Pyr PTS (periplasm) | Phosphoenolpyruvate [cytosol] + D-Mannitol [periplasm] → Pyruvate [cytosol] + D-Mannitol 1-phosphate [cytosol] | several | - | SFV_3938 and SFV_2467 and SFV_2468 | -
MNt2pp: manganese (Mn+2) transport in via proton symport (periplasm) | Mn2+ [periplasm] + H+ [periplasm] → Mn2+ [cytosol] + H+ [cytosol] | several | - | SFV_2449 | -
MSO3abcpp: methanesulfonate transport via ABC system (periplasm) | H2O [cytosol] + methanesulfonate [periplasm] + ATP [cytosol] → methanesulfonate [cytosol] + H+ [cytosol] + Phosphate [cytosol] + ADP [cytosol] | several | - | SFV_0940 and SFV_0935 and ssuC | -
NACtpp: Nicotinic acid uptake (periplasm) | Nicotinate [periplasm] → Nicotinate [cytosol] | several | - | - | -
NMNPtpp: NMN permease (periplasm) | NMN [periplasm] → NMN [cytosol] | several | - | SFV_0589 | -
NMNt7pp: NMN transport via NMN glycohydrolase (periplasm) | H2O [cytosol] + NMN [periplasm] → Nicotinamide [cytosol] + alpha-D-Ribose 5-phosphate [cytosol] + H+ [cytosol] | several | 3.2.2.14 | - | -
OROTt2_2pp: Orotate transport via proton symport (2 H) (periplasm) | 2 H+ [periplasm] + Orotate [periplasm] → Orotate [cytosol] + 2 H+ [cytosol] | several | - | SFV_3560 | -
PA120abcpp: phosphatidate transport via ABC system (n-C12:0, periplasm) | H2O [cytosol] + 1,2-didodecanoyl-sn-glycerol 3-phosphate [cytosol] + ATP [cytosol] → H+ [cytosol] + Phosphate [cytosol] + ADP [cytosol] + 1,2-didodecanoyl-sn-glycerol 3-phosphate [periplasm] | several | - | SFV_0915 | -
PA140abcpp: phosphatidate transport via ABC system (n-C14:0, periplasm) | H2O [cytosol] + 1,2-ditetradecanoyl-sn-glycerol 3-phosphate [cytosol] + ATP [cytosol] → 1,2-ditetradecanoyl-sn-glycerol 3-phosphate [periplasm] + H+ [cytosol] + Phosphate [cytosol] + ADP [cytosol] | several | - | SFV_0915 | -
PA141abcpp: phosphatidate transport via ABC system (n-C14:1, periplasm) | 1,2-ditetradec-7-enoyl-sn-glycerol 3-phosphate [cytosol] + H2O [cytosol] + ATP [cytosol] → H+ [cytosol] + ADP [cytosol] + 1,2-ditetradec-7-enoyl-sn-glycerol 3-phosphate [periplasm] + Phosphate [cytosol] | several | - | SFV_0915 | -
PA160abcpp: phosphatidate transport via ABC system (n-C16:0, periplasm) | 1,2-dihexadecanoyl-sn-glycerol 3-phosphate [cytosol] + H2O [cytosol] + ATP [cytosol] → 1,2-dihexadecanoyl-sn-glycerol 3-phosphate [periplasm] + H+ [cytosol] + Phosphate [cytosol] + ADP [cytosol] | several | - | SFV_0915 | -
PA161abcpp: phosphatidate transport via ABC system (n-C16:1, periplasm) | ATP [cytosol] + 1,2-dihexadec-9-enoyl-sn-glycerol 3-phosphate [cytosol] + H2O [cytosol] → Phosphate [cytosol] + ADP [cytosol] + H+ [cytosol] + 1,2-dihexadec-9-enoyl-sn-glycerol 3-phosphate [periplasm] | several | - | SFV_0915 | -
PA180abcpp: phosphatidate transport via ABC system (n-C18:0, periplasm) | H2O [cytosol] + 1,2-dioctadecanoyl-sn-glycerol 3-phosphate [cytosol] + ATP [cytosol] → H+ [cytosol] + Phosphate [cytosol] + ADP [cytosol] + 1,2-dioctadecanoyl-sn-glycerol 3-phosphate [periplasm] | several | - | SFV_0915 | -
PA181abcpp: phosphatidate transport via ABC system (n-C18:1, periplasm) | 1,2-dioctadec-11-enoyl-sn-glycerol 3-phosphate [cytosol] + H2O [cytosol] + ATP [cytosol] → Phosphate [cytosol] + ADP [cytosol] + H+ [cytosol] + 1,2-dioctadec-11-enoyl-sn-glycerol 3-phosphate [periplasm] | several | - | SFV_0915 | -
PACALDt2rpp: phenylacetaldehyde reversible transport via proton symport (periplasm) | H+ [periplasm] + Phenylacetaldehyde [periplasm] ⇌ Phenylacetaldehyde [cytosol] + H+ [cytosol] | several | - | - | -
PE120abcpp: phosphatidylethanolamine transport via ABC system (n-C12:0, periplasm) | phosphatidylethanolamine (didodecanoyl, n-C12:0) [cytosol] + H2O [cytosol] + ATP [cytosol] → H+ [cytosol] + Phosphate [cytosol] + ADP [cytosol] + phosphatidylethanolamine (didodecanoyl, n-C12:0) [periplasm] | several | - | SFV_0915 | -
PE140abcpp: phosphatidylethanolamine transport via ABC system (n-C14:0, periplasm) | phosphatidylethanolamine (ditetradecanoyl, n-C14:0) [cytosol] + ATP [cytosol] + H2O [cytosol] → Phosphate [cytosol] + ADP [cytosol] + H+ [cytosol] + phosphatidylethanolamine (ditetradecanoyl, n-C14:0) [periplasm] | several | - | SFV_0915 | -
PE141abcpp: phosphatidylethanolamine transport via ABC system (n-C14:1, periplasm) | ATP [cytosol] + phosphatidylethanolamine (ditetradec-7-enoyl, n-C14:1) [cytosol] + H2O [cytosol] → phosphatidylethanolamine (ditetradec-7-enoyl, n-C14:1) [periplasm] + ADP [cytosol] + Phosphate [cytosol] + H+ [cytosol] | several | - | SFV_0915 | -
PE160abcpp: phosphatidylethanolamine transport via ABC system (n-C16:0, periplasm) | H2O [cytosol] + phosphatidylethanolamine (dihexadecanoyl, n-C16:0) [cytosol] + ATP [cytosol] → phosphatidylethanolamine (dihexadecanoyl, n-C16:0) [periplasm] + H+ [cytosol] + Phosphate [cytosol] + ADP [cytosol] | several | - | SFV_0915 | -
PE161abcpp: phosphatidylethanolamine transport via ABC system (n-C16:1, periplasm) | H2O [cytosol] + ATP [cytosol] + phosphatidylethanolamine (dihexadec-9enoyl, n-C16:1) [cytosol] → H+ [cytosol] + Phosphate [cytosol] + phosphatidylethanolamine (dihexadec-9enoyl, n-C16:1) [periplasm] + ADP [cytosol] | several | - | SFV_0915 | -
PE180abcpp: phosphatidylethanolamine transport via ABC system (n-C18:0, periplasm) | H2O [cytosol] + ATP [cytosol] + phosphatidylethanolamine (dioctadecanoyl, n-C18:0) [cytosol] → H+ [cytosol] + Phosphate [cytosol] + ADP [cytosol] + phosphatidylethanolamine (dioctadecanoyl, n-C18:0) [periplasm] | several | - | SFV_0915 | -
PE181abcpp: phosphatidylethanolamine transport via ABC system (n-C18:1, periplasm) | ATP [cytosol] + H2O [cytosol] + phosphatidylethanolamine (dioctadec-11-enoyl, n-C18:1) [cytosol] → Phosphate [cytosol] + ADP [cytosol] + H+ [cytosol] + phosphatidylethanolamine (dioctadec-11-enoyl, n-C18:1) [periplasm] | several | - | SFV_0915 | -
PG120abcpp: phosphatidylglycerol transport via ABC system (n-C12:0, periplasm) | H2O [cytosol] + ATP [cytosol] + Phosphatidylglycerol (didodecanoyl, n-C12:0) [cytosol] → Phosphatidylglycerol (didodecanoyl, n-C12:0) [periplasm] + H+ [cytosol] + Phosphate [cytosol] + ADP [cytosol] | several | - | SFV_0915 | -
PG140abcpp: phosphatidylglycerol transport via ABC system (n-C14:0, periplasm) | Phosphatidylglycerol (ditetradecanoyl, n-C14:0) [cytosol] + ATP [cytosol] + H2O [cytosol] → Phosphatidylglycerol (ditetradecanoyl, n-C14:0) [periplasm] + Phosphate [cytosol] + ADP [cytosol] + H+ [cytosol] | several | - | SFV_0915 | -
PG141abcpp: phosphatidylglycerol transport via ABC system (n-C14:1, periplasm) | ATP [cytosol] + H2O [cytosol] + Phosphatidylglycerol (ditetradec-7-enoyl, n-C14:1) [cytosol] → Phosphate [cytosol] + ADP [cytosol] + Phosphatidylglycerol (ditetradec-7-enoyl, n-C14:1) [periplasm] + H+ [cytosol] | several | - | SFV_0915 | -
PG160abcpp: phosphatidylglycerol transport via ABC system (n-C16:0, periplasm) | ATP [cytosol] + Phosphatidylglycerol (dihexadecanoyl, n-C16:0) [cytosol] + H2O [cytosol] → Phosphate [cytosol] + ADP [cytosol] + Phosphatidylglycerol (dihexadecanoyl, n-C16:0) [periplasm] + H+ [cytosol] | several | - | SFV_0915 | -
PG161abcpp: phosphatidylglycerol transport via ABC system (n-C16:1, periplasm) | ATP [cytosol] + H2O [cytosol] + Phosphatidylglycerol (dihexadec-9-enoyl, n-C16:1) [cytosol] → Phosphatidylglycerol (dihexadec-9-enoyl, n-C16:1) [periplasm] + Phosphate [cytosol] + ADP [cytosol] + H+ [cytosol] | several | - | SFV_0915 | -
PG180abcpp: phosphatidylglycerol transport via ABC system (n-C18:0, periplasm) | ATP [cytosol] + H2O [cytosol] + Phosphatidylglycerol (dioctadecanoyl, n-C18:0) [cytosol] → Phosphatidylglycerol (dioctadecanoyl, n-C18:0) [periplasm] + Phosphate [cytosol] + ADP [cytosol] + H+ [cytosol] | several | - | SFV_0915 | -
PG181abcpp: phosphatidylglycerol transport via ABC system (n-C18:1, periplasm) | H2O [cytosol] + ATP [cytosol] + Phosphatidylglycerol (dioctadec-11-enoyl, n-C18:1) [cytosol] → Phosphate [cytosol] + Phosphatidylglycerol (dioctadec-11-enoyl, n-C18:1) [periplasm] + ADP [cytosol] + H+ [cytosol] | several | - | SFV_0915 | -
PGP120abcpp: phosphatidylglycerophosphate transport via ABC system (n-C12:0, periplasm) | H2O [cytosol] + ATP [cytosol] + Phosphatidylglycerophosphate (didodecanoyl, n-C12:0) [cytosol] → H+ [cytosol] + Phosphate [cytosol] + ADP [cytosol] + Phosphatidylglycerophosphate (didodecanoyl, n-C12:0) [periplasm] | several | - | SFV_0915 | -
PGP140abcpp: phosphatidylglycerophosphate transport via ABC system (n-C14:0, periplasm) | ATP [cytosol] + H2O [cytosol] + Phosphatidylglycerophosphate (ditetradecanoyl, n-C14:0) [cytosol] → Phosphate [cytosol] + ADP [cytosol] + Phosphatidylglycerophosphate (ditetradecanoyl, n-C14:0) [periplasm] + H+ [cytosol] | several | - | SFV_0915 | -
PGP141abcpp: phosphatidylglycerophosphate transport via ABC system (n-C14:1, periplasm) | ATP [cytosol] + H2O [cytosol] + Phosphatidylglycerophosphate (ditetradec-7-enoyl, n-C14:1) [cytosol] → Phosphatidylglycerophosphate (ditetradec-7-enoyl, n-C14:1) [periplasm] + Phosphate [cytosol] + ADP [cytosol] + H+ [cytosol] | several | - | SFV_0915 | -
PGP160abcpp: phosphatidylglycerophosphate transport via ABC system (n-C16:0, periplasm) | H2O [cytosol] + ATP [cytosol] + Phosphatidylglycerophosphate (dihexadecanoyl, n-C16:0) [cytosol] → H+ [cytosol] + Phosphate [cytosol] + ADP [cytosol] + Phosphatidylglycerophosphate (dihexadecanoyl, n-C16:0) [periplasm] | several | - | SFV_0915 | -
PGP161abcpp: phosphatidylglycerophosphate transport via ABC system (n-C16:1, periplasm) | ATP [cytosol] + H2O [cytosol] + Phosphatidylglycerophosphate (dihexadec-9-enoyl, n-C16:1) [cytosol] → Phosphate [cytosol] + ADP [cytosol] + H+ [cytosol] + Phosphatidylglycerophosphate (dihexadec-9-enoyl, n-C16:1) [periplasm] | several | - | SFV_0915 | -
PGP180abcpp: phosphatidylglycerophosphate transport via ABC system (n-C18:0, periplasm) | H2O [cytosol] + ATP [cytosol] + Phosphatidylglycerophosphate (dioctadecanoyl, n-C18:0) [cytosol] → H+ [cytosol] + Phosphate [cytosol] + Phosphatidylglycerophosphate (dioctadecanoyl, n-C18:0) [periplasm] + ADP [cytosol] | several | - | SFV_0915 | -
PGP181abcpp: phosphatidylglycerophosphate transport via ABC system (n-C18:1, periplasm) | ATP [cytosol] + Phosphatidylglycerophosphate (dioctadec-11-enoyl, n-C18:1) [cytosol] + H2O [cytosol] → Phosphatidylglycerophosphate (dioctadec-11-enoyl, n-C18:1) [periplasm] + Phosphate [cytosol] + ADP [cytosol] + H+ [cytosol] | several | - | SFV_0915 | -
PHEMEabcpp: protoheme transport via ABC system (periplasm) | H2O [cytosol] + Protoheme [cytosol] + ATP [cytosol] → H+ [cytosol] + Phosphate [cytosol] + ADP [cytosol] + Protoheme [periplasm] | several | 3.6.3.41 | SFV_2277 and SFV_2276 and SFV_2275 and SFV_2274 and SFV_2273 | -
PHEt2rpp: L-phenylalanine reversible transport via proton symport (periplasm) | H+ [periplasm] + L-Phenylalanine [periplasm] ⇌ H+ [cytosol] + L-Phenylalanine [cytosol] | several | - | SFV_1748 or SFV_0103 or SFV_0516 | -
PNTOt4pp: Pantothenate sodium symporter (periplasm) | Sodium [periplasm] + (R)-Pantothenate [periplasm] → (R)-Pantothenate [cytosol] + Sodium [cytosol] | several | - | SFV_3283 | -
PPALtpp: propanal transport via channel (periplasm) | Propanal [cytosol] ⇌ Propanal [periplasm] | several | - | - | -
PPPNt2rpp: 3-phenylpropionate transport via proton symport, reversible (periplasm) | H+ [periplasm] + Phenylpropanoate [periplasm] ⇌ Phenylpropanoate [cytosol] + H+ [cytosol] | several | - | SFV_2584 | -
PROabcpp: L-proline transport via ABC system (periplasm) | ATP [cytosol] + H2O [cytosol] + L-Proline [periplasm] → Phosphate [cytosol] + L-Proline [cytosol] + ADP [cytosol] + H+ [cytosol] | several | - | SFV_2826 and SFV_2825 and SFV_2824 | -
PROt2rpp: L-proline reversible transport via proton symport (periplasm) | L-Proline [periplasm] + H+ [periplasm] ⇌ L-Proline [cytosol] + H+ [cytosol] | several | - | SFV_4119 | -
PSCLYSt2pp: psicoselysine transport via proton symport (periplasm) | psicoselysine [periplasm] + H+ [periplasm] → psicoselysine [cytosol] + H+ [cytosol] | several | - | frlA | -
PTRCabcpp: putrescine transport via ABC system (periplasm) | Putrescine [periplasm] + ATP [cytosol] + H2O [cytosol] → Phosphate [cytosol] + ADP [cytosol] + H+ [cytosol] + Putrescine [cytosol] | several | 3.6.3.31 | SFV_1144 and SFV_1143 and SFV_1142 and SFV_1141 | -
PTRCORNt7pp: putrescine/ornithine antiporter (periplasm) | Putrescine [periplasm] + Ornithine [cytosol] ⇌ Ornithine [periplasm] + Putrescine [cytosol] | several | - | SFV_0642 | -
ARGORNt7pp: arginine/ornithine antiporter (periplasm) | L-Arginine [periplasm] + Ornithine [cytosol] ⇌ Ornithine [periplasm] + L-Arginine [cytosol] | several | - | SFV_1620 | -
ARGAGMt7pp: Arginine/agmatine antiport (periplasm) | L-Arginine [periplasm] + Agmatine [cytosol] ⇌ Agmatine [periplasm] + L-Arginine [cytosol] | several | - | SFV_4115 | -
ARGt3pp: L-arginine transport out via proton antiport (cytoplasm to periplasm) | H+ [periplasm] + L-Arginine [cytosol] → L-Arginine [periplasm] + H+ [cytosol] | several | - | SFV_2969 | -
ARGabcpp: L-arginine transport via ABC system (periplasm) | L-Arginine [periplasm] + ATP [cytosol] + H2O [cytosol] → Phosphate [cytosol] + ADP [cytosol] + L-Arginine [cytosol] + H+ [cytosol] | several | 3.6.3.21 | (SFV_2377 and SFV_2374 and SFV_2373 and SFV_2375) or (SFV_0848 and SFV_0845 and SFV_0846 and SFV_0849 and SFV_0847) | -
ORNabcpp: ornithine transport via ABC system (periplasm) | ATP [cytosol] + H2O [cytosol] + Ornithine [periplasm] → Phosphate [cytosol] + ADP [cytosol] + Ornithine [cytosol] + H+ [cytosol] | several | 3.6.3.21 | SFV_2377 and SFV_2374 and SFV_2373 and SFV_2375 | -
PTRCt2pp: putrescine transport in via proton symport | Putrescine [periplasm] + H+ [periplasm] → H+ [cytosol] + Putrescine [cytosol] | several | - | SFV_1310 or SFV_0642 | -
PYDAMtpp: pyridoxamine import | Pyridoxamine [periplasm] → Pyridoxamine [cytosol] | several | - | - | -
PYDXNtpp: pyridoxine import | Pyridoxine [periplasm] → Pyridoxine [cytosol] | several | - | - | -
PYDXtpp: pyridoxal import | Pyridoxal [periplasm] → Pyridoxal [cytosol] | several | - | - | -
QUIN2tpp: Quinate transport (periplasm) | Quinate [periplasm] ⇌ Quinate [cytosol] | several | - | - | -
SERt2rpp: L-serine reversible transport via proton symport (periplasm) | L-Serine [periplasm] + H+ [periplasm] ⇌ L-Serine [cytosol] + H+ [cytosol] | several | - | SFV_2875 or SFV_3157 | -
SERt4pp: L-serine via sodium symport (periplasm) | Sodium [periplasm] + L-Serine [periplasm] → Sodium [cytosol] + L-Serine [cytosol] | several | - | SFV_3130 | -
SKMt2pp: shikimate transport in via proton symport (periplasm) | Shikimate [periplasm] + H+ [periplasm] → Shikimate [cytosol] + H+ [cytosol] | several | - | SFV_3869 | -
SUCptspp: sucrose transport via PEP:Pyr  (periplasm) | Phosphoenolpyruvate [cytosol] + Sucrose [periplasm] → Sucrose 6-phosphate [cytosol] + Pyruvate [cytosol] | several | - | SFV_2469 and SFV_2482 and SFV_2467 and SFV_2468 | -
SULFACabcpp: sulfoacetate transport via ABC system (periplasm) | H2O [cytosol] + sulfoacetate [periplasm] + ATP [cytosol] → sulfoacetate [cytosol] + H+ [cytosol] + Phosphate [cytosol] + ADP [cytosol] | several | - | SFV_0940 and SFV_0935 and ssuC | -
TARTt2_3pp: D-tartrate transport via proton symport (3 H) (periplasm) | D-tartrate [periplasm] + 3 H+ [periplasm] → D-tartrate [cytosol] + 3 H+ [cytosol] | several | - | SFV_4107 | -
TAURabcpp: taurine transport via ABC system (periplasm) | ATP [cytosol] + Taurine [periplasm] + H2O [cytosol] → Phosphate [cytosol] + ADP [cytosol] + Taurine [cytosol] + H+ [cytosol] | several | 3.6.3.36 | SFV_0329 and SFV_0330 and SFV_0331 | -
TDSR1: thiol:disulfide reductase (DsbC) | fused thiol:disulfide interchange protein (reduced) [cytosol] + protein disulfide isomerase II (oxidized) [periplasm] → protein disulfide isomerase II (reduced) [periplasm] + fused thiol:disulfide interchange protein (oxidized) [cytosol] | several | - | SFV_2941 and SFV_4292 | -
TDSR2: thiol:disulfide reductase (DsbG) | periplasmic disulfide isomerase/thiol-disulphide oxidase (oxidized) [periplasm] + fused thiol:disulfide interchange protein (reduced) [cytosol] → periplasmic disulfide isomerase/thiol-disulphide oxidase (reduced) [periplasm] + fused thiol:disulfide interchange protein (oxidized) [cytosol] | several | - | SFV_4292 and SFV_0558 | -
THMDt2pp: thymidine transport in via proton symport (periplasm) | Thymidine [periplasm] + H+ [periplasm] → Thymidine [cytosol] + H+ [cytosol] | several | - | SFV_2450 or SFV_3023 | -
THMabcpp: thiamine transport via ABC system (periplasm) | H2O [cytosol] + ATP [cytosol] + Thiamin [periplasm] → Phosphate [cytosol] + Thiamin [cytosol] + ADP [cytosol] + H+ [cytosol] | several | - | SFV_0060 and SFV_0059 and SFV_0058 | -
THYMt3pp: thymine transport out via proton antiport (periplasm) | H+ [periplasm] + Thymine [cytosol] → Thymine [periplasm] + H+ [cytosol] | several | - | - | -
TREptspp: trehalose transport via PEP:Pyr PTS (periplasm) | Phosphoenolpyruvate [cytosol] + Trehalose [periplasm] → Pyruvate [cytosol] + alpha,alpha'-Trehalose 6-phosphate [cytosol] | several | 2.7.1.69 | SFV_2469 and SFV_2467 and SFV_2468 and treB | -
TRPt2rpp: L-tryptophan reversible transport via proton symport (periplasm) | L-Tryptophan [periplasm] + H+ [periplasm] ⇌ H+ [cytosol] + L-Tryptophan [cytosol] | several | - | SFV_3191 or SFV_3804 or SFV_1748 or SFV_0103 | -
TYRt2rpp: L-tyrosine reversible transport via proton symport (periplasm) | L-Tyrosine [periplasm] + H+ [periplasm] ⇌ L-Tyrosine [cytosol] + H+ [cytosol] | several | - | SFV_1748 or SFV_1951 or SFV_0103 or SFV_0516 | -
URAt2pp: uracil transport in via proton symport (periplasm) | H+ [periplasm] + Uracil [periplasm] → Uracil [cytosol] + H+ [cytosol] | several | - | SFV_2542 | -
URAt2rpp: uracil transport in via proton symport, reversible (periplasm) | Uracil [periplasm] + H+ [periplasm] ⇌ Uracil [cytosol] + H+ [cytosol] | several | - | SFV_1018 | -
UREAtpp: Urea transport via facilitate diffusion (periplasm) | Urea [periplasm] ⇌ Urea [cytosol] | several | - | SFV_3998 | -
URIt2pp: uridine transport in via proton symport (periplasm) | H+ [periplasm] + Uridine [periplasm] → Uridine [cytosol] + H+ [cytosol] | several | - | SFV_2450 or SFV_3023 | -
VALabcpp: L-valine transport via ABC system (periplasm) | L-Valine [periplasm] + H2O [cytosol] + ATP [cytosol] → H+ [cytosol] + Phosphate [cytosol] + ADP [cytosol] + L-Valine [cytosol] | several | - | SFV_3457 and SFV_3458 and SFV_3460 and SFV_3463 and SFV_3459 | -
VALt2rpp: L-valine reversible transport via proton symport (periplasm) | L-Valine [periplasm] + H+ [periplasm] ⇌ L-Valine [cytosol] + H+ [cytosol] | several | - | SFV_0366 or (SFV_2821 and SFV_2822) | -
XANt2pp: xanthine transport in via proton symport (periplasm) | Xanthine [periplasm] + H+ [periplasm] → Xanthine [cytosol] + H+ [cytosol] | several | - | SFV_3875 | -
XANtpp: xanthine reversible transport (periplasm) | Xanthine [periplasm] ⇌ Xanthine [cytosol] | several | - | - | -
XYLUt2pp: L-xylulose transport in via proton symport (periplasm) | H+ [periplasm] + L-Xylulose [periplasm] → H+ [cytosol] + L-Xylulose [cytosol] | several | - | SFV_3962 and SFV_3961 and SFV_3960 | -
HEXt2rpp: hexanoate transport via proton symport, reversible (periplasm) | Hexanoate (n-C6:0) [periplasm] + H+ [periplasm] ⇌ Hexanoate (n-C6:0) [cytosol] + H+ [cytosol] | several | - | - | -
4HTHRtrpp: 4-hydroxy-L-threonine transport | H+ [periplasm] + 4-Hydroxy-L-threonine [periplasm] ⇌ H+ [cytosol] + 4-Hydroxy-L-threonine [cytosol] | several | - | SFV_3157 | -
DXYLUDtpp: 1-deoxy-d-xyluose transport | 1-deoxy-D-xylulose [periplasm] + H+ [periplasm] → 1-deoxy-D-xylulose [cytosol] + H+ [cytosol] | several | - | - | -
ARBabcpp: L-arabinose transport via ABC system (periplasm) | H2O [cytosol] + ATP [cytosol] + L-Arabinose [periplasm] → H+ [cytosol] + Phosphate [cytosol] + ADP [cytosol] + L-Arabinose [cytosol] | several | 3.6.3.17 | SFV_1944 and SFV_1943 and SFV_1942 | -
ARBt2rpp: L-arabinose transport via proton symport (periplasm) | H+ [periplasm] + L-Arabinose [periplasm] ⇌ H+ [cytosol] + L-Arabinose [cytosol] | several | - | SFV_2919 | -
ARBt3ipp: L-arabinose transport via proton antiport (periplasm) | L-Arabinose [cytosol] + H+ [periplasm] → H+ [cytosol] + L-Arabinose [periplasm] | several | - | SFV_1588 | -
CADVtpp: Lysine/Cadaverine antiporter (periplasm) | 1,5-Diaminopentane [cytosol] + L-Lysine [periplasm] + H+ [periplasm] → 1,5-Diaminopentane [periplasm] + H+ [cytosol] + L-Lysine [cytosol] | several | - | SFV_4287 | -
LYSt3pp: L-lysine transport out via proton antiport (cytoplasm to periplasm) | H+ [periplasm] + L-Lysine [cytosol] → L-Lysine [periplasm] + H+ [cytosol] | several | - | SFV_2969 | -
LYSabcpp: L-lysine transport via ABC system (periplasm) | H2O [cytosol] + L-Lysine [periplasm] + ATP [cytosol] → Phosphate [cytosol] + ADP [cytosol] + L-Lysine [cytosol] + H+ [cytosol] | several | 3.6.3.21 | SFV_2377 and SFV_2374 and SFV_2373 and SFV_2375 | -
LYSt2pp: L-lysine transport in via proton symport (periplasm) | L-Lysine [periplasm] + H+ [periplasm] → H+ [cytosol] + L-Lysine [cytosol] | several | - | SFV_2231 | -
CRNDabcpp: D-carnitine transport via ABC system (periplasm) | ATP [cytosol] + H2O [cytosol] + D-Carnitine [periplasm] → Phosphate [cytosol] + ADP [cytosol] + H+ [cytosol] + D-Carnitine [cytosol] | several | - | SFV_2826 and SFV_2825 and SFV_2824 | -
CRNDt2rpp: D-carnitine outward transport (H+ antiport) | D-Carnitine [periplasm] + H+ [periplasm] ⇌ H+ [cytosol] + D-Carnitine [cytosol] | several | - | SFV_4119 | -
CRNt8pp: L-carnitine/D-carnitine antiporter (periplasm) | L-Carnitine [periplasm] + D-Carnitine [cytosol] → D-Carnitine [periplasm] + L-Carnitine [cytosol] | several | - | SFV_0034 | -
CYSabc2pp: L-cysteine export via ABC system (cytoplasm to periplasm) | L-Cysteine [cytosol] + ATP [cytosol] + H2O [cytosol] → Phosphate [cytosol] + ADP [cytosol] + H+ [cytosol] + L-Cysteine [periplasm] | several | 3.6.3.21 | SFV_0877 and SFV_0878 | -
CYSabcpp: L-cysteine uptake via ABC system (periplasm) | H2O [cytosol] + ATP [cytosol] + L-Cysteine [periplasm] → L-Cysteine [cytosol] + H+ [cytosol] + Phosphate [cytosol] + ADP [cytosol] | several | 3.6.3.21 | - | -
CYStpp: L-cysteine export via facilitated transport | L-Cysteine [cytosol] → L-Cysteine [periplasm] | several | - | SFV_2641 or SFV_1593 | -
FORt2pp: formate transport via proton symport (uptake only, periplasm) | Formate [periplasm] + H+ [periplasm] → Formate [cytosol] + H+ [cytosol] | several | - | SFV_0904 | -
FORtppi: formate transport via diffusion (cytoplasm to periplasm) | Formate [cytosol] → Formate [periplasm] | several | - | SFV_0904 | -
GTHRDabc2pp: glutathione export via ABC system (cytoplasm to periplasm) | H2O [cytosol] + Reduced glutathione [cytosol] + ATP [cytosol] → Reduced glutathione [periplasm] + H+ [cytosol] + Phosphate [cytosol] + ADP [cytosol] | several | - | SFV_0877 and SFV_0878 | -
GTHRDabcpp: Reduced glutathione via ABC system (periplasm) | Reduced glutathione [periplasm] + H2O [cytosol] + ATP [cytosol] → H+ [cytosol] + Phosphate [cytosol] + Reduced glutathione [cytosol] + ADP [cytosol] | several | - | SFV_0812 and SFV_0813 and SFV_0814 and gsiD | -
MELIBt2pp: melibiose transport in via symport (periplasm) | Melibiose [periplasm] + H+ [periplasm] → H+ [cytosol] + Melibiose [cytosol] | several | - | SFV_4110 | -
MELIBt3ipp: melibiose transport in via antiport (periplasm) | H+ [periplasm] + Melibiose [cytosol] → Melibiose [periplasm] + H+ [cytosol] | several | - | SFV_1588 | -
SPMDabcpp: spermidine transport via ABC system (periplasm) | ATP [cytosol] + Spermidine [periplasm] + H2O [cytosol] → Phosphate [cytosol] + ADP [cytosol] + Spermidine [cytosol] + H+ [cytosol] | several | 3.6.3.31 | SFV_1144 and SFV_1143 and SFV_1142 and SFV_1141 | -
SPMDt3pp: spermidine transport out via proton antiport (periplasm) | Spermidine [cytosol] + H+ [periplasm] → Spermidine [periplasm] + H+ [cytosol] | several | - | SFV_1614 and SFV_1615 | -
THRabcpp: L-threonine transport via ABC system (periplasm) | L-Threonine [periplasm] + H2O [cytosol] + ATP [cytosol] → H+ [cytosol] + Phosphate [cytosol] + ADP [cytosol] + L-Threonine [cytosol] | several | - | SFV_3457 and SFV_3458 and SFV_3460 and SFV_3463 and SFV_3459 | -
THRt2pp: L-threonine efflux transport via proton antiport (periplasm) | L-Threonine [cytosol] + H+ [periplasm] → L-Threonine [periplasm] + H+ [cytosol] | several | - | SFV_0797 or SFV_3675 | -
THRt2rpp: L-threonine reversible transport via proton symport (periplasm) | L-Threonine [periplasm] + H+ [periplasm] ⇌ H+ [cytosol] + L-Threonine [cytosol] | several | - | SFV_3157 | -
THRt4pp: L-threonine  via sodium symport (periplasm) | L-Threonine [periplasm] + Sodium [periplasm] → L-Threonine [cytosol] + Sodium [cytosol] | several | - | SFV_3130 | -
DARBt2rpp: D-arabinose transport via proton symport (periplasm) | D-Arabinose [periplasm] + H+ [periplasm] ⇌ H+ [cytosol] + D-Arabinose [cytosol] | several | - | SFV_2919 | -
DARBt3ipp: D-arabinose transport via proton antiport (periplasm) | H+ [periplasm] + D-Arabinose [cytosol] → D-Arabinose [periplasm] + H+ [cytosol] | several | - | SFV_1588 | -
DARBabcpp: D-arabinose transport via ABC system (periplasm) | D-Arabinose [periplasm] + H2O [cytosol] + ATP [cytosol] → H+ [cytosol] + Phosphate [cytosol] + ADP [cytosol] + D-Arabinose [cytosol] | several | - | SFV_1944 and SFV_1943 and SFV_1942 | -